One subsystem of 1311573.5 (emmamglass/PATHGENN), a genome-scale metabolic model of Helicobacter pylori UM032: 36 reactions.
The model file names no subsystems; reactions are grouped by the subsystem or pathway that their identifiers have in BiGG, VMH, KEGG or MetaCyc, so a group may be only a fragment of its pathway.

1. tryptophan uptake
   L-Tryptophan [extracellular] => L-Tryptophan [cytosol]

2. L-tyrosine transport via diffusion (extracellular to periplasm)
   L-Tyrosine [extracellular] => L-Tyrosine [cytosol]

3. L-Valine Transport In Via Sodium Symport
   L-Valine [extracellular] + Na+ [extracellular] => Na+ [cytosol] + L-Valine [cytosol]

4. chloride (Cl-1) transport via diffusion (extracellular to periplasm)
   Cl- [extracellular] => Cl- [cytosol]

5. cobalt (Co+2) transport via diffusion (extracellular to periplasm)
   Co2+ [extracellular] => Co2+ [cytosol]

6. Trans-Rxnbwi-115362.Ce.Maizeexp.Val_Val
   L-Valine [extracellular] => L-Valine [cytosol]

7. Pantothenate transport via diffusion (extracellular to periplasm)
   PAN [extracellular] => PAN [cytosol]

8. TRANS-RXN0-240.cp
   BIOT [extracellular] => BIOT [cytosol]

9. L-proline transport via diffusion (extracellular to periplasm)
   L-Proline [extracellular] => L-Proline [cytosol]

10. L-methionine transport via diffusion (extracellular to periplasm)
   L-Methionine [extracellular] => L-Methionine [cytosol]

11. cytosine transport via diffusion (extracellular to periplasm)
   Cytosine [extracellular] => Cytosine [cytosol]

12. magnesium transport in/out via permease (no H+), EC 1.A.35.-.-
   Mg [extracellular] => Mg [cytosol]

13. Riboflavin permease
   Riboflavin [extracellular] => Riboflavin [cytosol]

14. Vitamin B6 Transport (Plasma Membrane)
   Pyridoxol [extracellular] => Pyridoxol [cytosol]

15. Nicotinamide Transport
   Nicotinamide [extracellular] => Nicotinamide [cytosol]

16. Potassium uptake, EC 1.A.1.-.-
   K+ [extracellular] => K+ [cytosol]

17. L-arginine transport via diffusion (extracellular to periplasm)
   L-Arginine [extracellular] => L-Arginine [cytosol]

18. L-isoleucine transport via diffusion (extracellular to periplasm)
   L-Isoleucine [extracellular] => L-Isoleucine [cytosol]

19. L-threonine transport via diffusion (extracellular to periplasm)
   L-Threonine [extracellular] => L-Threonine [cytosol]

20. Folate Transport (Plasma Membrane)
   Folate [extracellular] => Folate [cytosol]

21. calcium (Ca+2) transport via diffusion (extracellular to periplasm)
   Ca2+ [extracellular] => Ca2+ [cytosol]

22. L-cysteine transport via diffusion (extracellular to periplasm)
   L-Cysteine [extracellular] => L-Cysteine [cytosol]

23. manganese transport in via permease (no H+)
   Mn2+ [extracellular] => Mn2+ [cytosol]

24. L-lysine transport via diffusion (extracellular to periplasm)
   L-Lysine [extracellular] => L-Lysine [cytosol]

25. phosphate transport via diffusion (extracellular to periplasm)
   Phosphate [extracellular] => Phosphate [cytosol]

26. L-leucine transport via diffusion (extracellular to periplasm)
   L-Leucine [extracellular] => L-Leucine [cytosol]

27. Hypoxanthine transport via diffusion (extracellular to periplasm)
   HYXN [extracellular] => HYXN [cytosol]

28. L-histidine transport via diffusion (extracellular to periplasm)
   L-Histidine [extracellular] => L-Histidine [cytosol]

29. aspartate-glutamate peroxisomal shuttle
   L-Glutamate [extracellular] + L-Aspartate [extracellular] => L-Glutamate [cytosol] + L-Aspartate [cytosol]

30. Trans-Rxnbwi-115362.Ce.Maizeexp.Asn_Asn
   L-Asparagine [extracellular] => L-Asparagine [cytosol]

31. L-phenylalanine transport via diffusion (extracellular to periplasm)
   L-Phenylalanine [extracellular] => L-Phenylalanine [cytosol]

32. Na+ Glutamine symporter
   L-Glutamine [extracellular] + Na+ [extracellular] => L-Glutamine [cytosol] + Na+ [cytosol]

33. glucose transport via diffusion (extracellular to periplasm)
   D-Glucose [extracellular] => D-Glucose [cytosol]

34. Alanine-Sodium Symporter
   L-Alanine [extracellular] + Na+ [extracellular] => L-Alanine [cytosol] + Na+ [cytosol]

35. Trans-Rxnbwi-115362.Ce.Maizeexp.Gly_Gly
   Glycine [extracellular] => Glycine [cytosol]

36. L-serine via sodium symport (periplasm)
   L-Serine [extracellular] + Na+ [extracellular] => L-Serine [cytosol] + Na+ [cytosol]

Subsystem: Transport